Automatically generated model for Zebrafish-Full-dko - Zebrafish-Full-dko (SimonLammmm/ad-pd-retinoid): One carbon pool by folate
Organism: an organism or community that the file does not name
5 reactions.
The model file names no subsystems; reactions are grouped by the subsystem or pathway that their identifiers have in BiGG, VMH, KEGG or MetaCyc, so a group may be only a fragment of its pathway.

reaction | equation | compartment | EC | gene rule | PMID
5,6,7,8-tetrahydrofolate:NAD+ oxidoreductase [cytosol] | NADH + H+ + 7,8-Dihydrofolate -> NAD+ + 5,6,7,8-Tetrahydrofolate | cytoplasm | 1.5.1.3 | - | -
phosphoribosylglycinamide formyltransferase [cytosol] | 5,6,7,8-Tetrahydrofolate + N2-Formyl-N1-(5-phospho-D-ribosyl)glycinamide -> H2O + 5,10-Methenyltetrahydrofolate + N1-(5-Phospho-D-ribosyl)glycinamide | cytoplasm | 2.1.2.2 | - | -
dihydrofolate:NAD+ oxidoreductase [cytosol] | NAD+ + 7,8-Dihydrofolate <-> NADH + H+ + Folate | cytoplasm | 1.5.1.3 | - | -
10-formyltetrahydrofolate:NADP+ oxidoreductase [mitochondria] | H2O + NADP+ + 10-Formyltetrahydrofolate -> NADPH + CO2 + H+ + 5,6,7,8-Tetrahydrofolate | mitochondrial matrix | 1.5.1.6 | - | -
Formate:tetrahydrofolate ligase (ADP-forming) [mitochondria] | ATP + Formate + 5,6,7,8-Tetrahydrofolate -> ADP + Phosphate + 10-Formyltetrahydrofolate | mitochondrial matrix | 6.3.4.3 | - | -